Pathway: Degradation of aromatic compounds - Corynebacterium sp. NML98-0116
KEGG pathway corn01220
Organism: Corynebacterium sp. NML98-0116 (Prokaryotes > Bacteria > Actinomycetota > Corynebacterium)
Genes are placed on KEGG's reference pathway by orthology. The organism may not use every step.
Only part of this genome's gene assignments is listed here.
Class: Pathway map

[Trans-cinnamate degradation, trans-cinnamate => acetyl-CoA (module M00545, partly present)]
1. trans-Cinnamate => cis-3-(3-Carboxyethenyl)-3,5-cyclohexadiene-1,2-diol. trans-Cinnamate + Oxygen + NADH + H+ <=> cis-3-(3-Carboxyethenyl)-3,5-cyclohexadiene-1,2-diol + NAD+ (R06783, EC 1.14.12.19). Catalysed by 3-phenylpropionate/trans-cinnamate dioxygenase ferredoxin reductase component: BJP05_09115; 3-phenylpropionate/trans-cinnamate dioxygenase subunit alpha: BJP05_09105, BJP05_10355.
2. cis-3-(3-Carboxyethenyl)-3,5-cyclohexadiene-1,2-diol => trans-2,3-Dihydroxycinnamate. cis-3-(3-Carboxyethenyl)-3,5-cyclohexadiene-1,2-diol + NAD+ <=> trans-2,3-Dihydroxycinnamate + NADH + H+ (R06785, EC 1.3.1.87). Catalysed by 2,3-dihydroxy-2,3-dihydrophenylpropionate dehydrogenase: BJP05_09125.
3. From the substrate of step 1: trans-Cinnamate => trans-3-Hydroxycinnamate. Reaction R06781.
4. trans-3-Hydroxycinnamate => trans-2,3-Dihydroxycinnamate. trans-3-Hydroxycinnamate + Oxygen + NADH + H+ <=> trans-2,3-Dihydroxycinnamate + H2O + NAD+ (R06787, EC 1.14.13.127). Catalysed by 3-(3-hydroxy-phenyl)propionate hydroxylase: BJP05_10385.
5. trans-2,3-Dihydroxycinnamate => 2-Hydroxy-6-ketononatrienedioate. trans-2,3-Dihydroxycinnamate + Oxygen <=> 2-Hydroxy-6-ketononatrienedioate (R06788, EC 1.13.11.16). Catalysed by 2,3-dihydroxyphenylpropionate 1,2-dioxygenase: mhpB (BJP05_09100).
6. 2-Hydroxy-6-ketononatrienedioate => 2-Hydroxy-2,4-pentadienoate. Reaction R06789.
7. 2-Hydroxy-2,4-pentadienoate => 4-Hydroxy-2-oxopentanoate. 2-Hydroxy-2,4-pentadienoate + H2O <=> 4-Hydroxy-2-oxopentanoate (R02601, EC 4.2.1.80). Catalysed by 2-keto-4-pentenoate hydratase: BJP05_09095.
8. 4-Hydroxy-2-oxopentanoate => Acetaldehyde. Acetaldehyde + Pyruvate <=> 4-Hydroxy-2-oxopentanoate (R00750, EC 4.1.3.39). Catalysed by 4-hydroxy 2-oxovalerate aldolase: BJP05_09085.
9. Acetaldehyde => Acetyl-CoA. Acetaldehyde + CoA + NAD+ <=> Acetyl-CoA + NADH + H+ (R00228, EC 1.2.1.10). Catalysed by acetaldehyde dehydrogenase: BJP05_09090.

[Further reactions]
2-Hydroxymuconate semialdehyde => 2-Hydroxy-2,4-pentadienoate. 2-Hydroxy-2,4-pentadienoate + Formate <=> 2-Hydroxymuconate semialdehyde + H2O (R02604, EC 3.7.1.9). Catalysed by 2-hydroxymuconate-semialdehyde hydrolase: BJP05_09075.
2-Hydroxy-5-methyl-cis,cis-muconic semialdehyde => 2-Hydroxy-cis-hex-2,4-dienoate. 2-Hydroxy-5-methyl-cis,cis-muconic semialdehyde + H2O <=> Formate + 2-Hydroxy-cis-hex-2,4-dienoate (R05865, EC 3.7.1.9). Catalysed by 2-hydroxymuconate-semialdehyde hydrolase: BJP05_09075.
2-Oxo-2,3-dihydrofuran-5-acetate => 3-Oxoadipate. 2-Oxo-2,3-dihydrofuran-5-acetate + H2O <=> 3-Oxoadipate (R02991, EC 3.1.1.24). Catalysed by 3-oxoadipate enol-lactonase: BJP05_02500.
2-Hydroxy-6-oxoocta-2,4,7-trienoate => Acrylic acid + 2-Hydroxy-2,4-pentadienoate. 2-Hydroxy-6-oxoocta-2,4,7-trienoate + H2O <=> 2-Hydroxy-2,4-pentadienoate + Acrylic acid (R05362, EC 3.7.1.9). Catalysed by 2-hydroxymuconate-semialdehyde hydrolase: BJP05_09075.
3-(3-Hydroxyphenyl)propanoic acid => 3-(2,3-Dihydroxyphenyl)propanoate. 3-(3-Hydroxyphenyl)propanoic acid + Oxygen + NADH + H+ <=> 3-(2,3-Dihydroxyphenyl)propanoate + H2O + NAD+ (R06786, EC 1.14.13.127). Catalysed by 3-(3-hydroxy-phenyl)propionate hydroxylase: BJP05_10385.
3-(2,3-Dihydroxyphenyl)propanoate => 2-Hydroxy-6-oxonona-2,4-diene-1,9-dioate. 3-(2,3-Dihydroxyphenyl)propanoate + Oxygen <=> 2-Hydroxy-6-oxonona-2,4-diene-1,9-dioate (R04376, EC 1.13.11.16). Catalysed by 2,3-dihydroxyphenylpropionate 1,2-dioxygenase: mhpB.
Phenylpropanoate => cis-3-(Carboxy-ethyl)-3,5-cyclo-hexadiene-1,2-diol. Phenylpropanoate + Oxygen + NADH + H+ <=> cis-3-(Carboxy-ethyl)-3,5-cyclo-hexadiene-1,2-diol + NAD+ (R06782, EC 1.14.12.19). Catalysed by 3-phenylpropionate/trans-cinnamate dioxygenase ferredoxin reductase component: BJP05_09115; 3-phenylpropionate/trans-cinnamate dioxygenase subunit alpha: BJP05_09105, BJP05_10355.
cis-3-(Carboxy-ethyl)-3,5-cyclo-hexadiene-1,2-diol => 3-(2,3-Dihydroxyphenyl)propanoate. cis-3-(Carboxy-ethyl)-3,5-cyclo-hexadiene-1,2-diol + NAD+ <=> 3-(2,3-Dihydroxyphenyl)propanoate + NADH + H+ (R06784, EC 1.3.1.87). Catalysed by 2,3-dihydroxy-2,3-dihydrophenylpropionate dehydrogenase: BJP05_09125.
